Oxidative Phosphorylation in an organism or community that the file does not name
Subsystem of SRR9205606.asm1 (Gibbons-Lab/2021_microbiome_course_data), a genome-scale metabolic model of an organism or community that the file does not name. It holds 24 reactions and 37 genes.
The model file names no subsystems; reactions are grouped by the subsystem or pathway that their identifiers have in BiGG, VMH, KEGG or MetaCyc, so a group may be only a fragment of its pathway.

- ADP [cytosol] + 4 H+ [periplasm] + Phosphate [cytosol] <=> ATP [cytosol] + H2O [cytosol] + 3 H+ [cytosol]. ATP synthase (four protons for one ATP) (periplasm) (EC 3.6.3.14), encoded by (k141_33_227 and k141_33_228) or (k141_33_228 and k141_33_235) or (k141_33_228 and k141_33_232 and k141_33_235) or (k141_33_228 and k141_33_230 and k141_33_232 and k141_33_235).
- ATP [cytosol] + Calcium [extracellular space] + H2O [cytosol] => ADP [cytosol] + Calcium [cytosol] + H+ [cytosol] + Phosphate [cytosol]. Calcium transport via ABC system (EC 3.6.3.8), encoded by k141_79_107.
- 2 H+ [cytosol] + 0.5 O2 [cytosol] + Ubiquinol-8 [cytosol] => H2O [cytosol] + 2 H+ [extracellular space] + Ubiquinone-8 [cytosol]. Cytochrome oxidase bd (ubiquinol-8: 2 protons), encoded by k141_114_182.
- 2 H+ [cytosol] + 0.5 O2 [cytosol] + Ubiquinol-8 [cytosol] => H2O [cytosol] + 2 H+ [periplasm] + Ubiquinone-8 [cytosol]. Cytochrome oxidase bd (ubiquinol-8: 2 protons) (periplasm), encoded by k141_114_182.
- Hydrogen [cytosol] + 2 H+ [cytosol] + Ubiquinone-8 [cytosol] => 2 H+ [periplasm] + Ubiquinol-8 [cytosol]. Hydrogenase (ubiquinone-8: 2 protons) (periplasm), encoded by k141_87_159.
- L-Lactate + Ubiquinone-8 => Pyruvate + Ubiquinol-8 in the cytosol. L-Lactate dehydrogenase (ubiquinone) (EC 1.1.2.3), encoded by k141_93_75.
- H2O + Pyruvate + Ubiquinone-8 => Acetate + CO2 + Ubiquinol-8 in the cytosol. Pyruvate oxidase, encoded by k141_49_5.
- 4 H+ [cytosol] + NADH [cytosol] + Ubiquinone-8 [cytosol] => 3 H+ [periplasm] + NAD+ [cytosol] + Ubiquinol-8 [cytosol]. NADH dehydrogenase (ubiquinone-8 & 3 protons) (periplasm) (EC 1.6.5.3), encoded by (k141_53_69 and k141_87_158 and k141_87_159 and k141_87_160 and k141_87_161 and k141_87_163 and k141_87_165) or (k141_53_69 and k141_87_158 and k141_87_159 and k141_87_160 and k141_87_161 and k141_87_163 and k141_87_165 and k141_87_167) or (k141_53_67 and k141_53_69 and k141_87_158 and k141_87_159 and k141_87_160 and k141_87_163 and k141_87_164 and k141_87_165 and k141_87_167).
- 2-Demethylmenaquinone 8 [cytosol] + 4 H+ [cytosol] + NADH [cytosol] => 2-Demethylmenaquinol 8 [cytosol] + 3 H+ [periplasm] + NAD+ [cytosol]. NADH dehydrogenase (demethylmenaquinone-8 & 3 protons) (periplasm) (EC 1.6.5.3), encoded by (k141_53_69 and k141_87_158 and k141_87_159 and k141_87_160 and k141_87_161 and k141_87_163 and k141_87_165) or (k141_53_69 and k141_87_158 and k141_87_159 and k141_87_160 and k141_87_161 and k141_87_163 and k141_87_165 and k141_87_167).
- H+ + NADH + Ubiquinone-8 => NAD+ + Ubiquinol-8 in the cytosol. NADH dehydrogenase (ubiquinone-8 ), encoded by k141_108_208 or k141_87_167 or (k141_53_67 and k141_53_69 and k141_87_159 and k141_87_160 and k141_87_161 and k141_87_163 and k141_87_165 and k141_87_166).
- 2-Demethylmenaquinone 8 + H+ + NADH => 2-Demethylmenaquinol 8 + NAD+ in the cytosol. NADH dehydrogenase (demethylmenaquinone-8 & 0 protons), encoded by k141_108_208 or (k141_53_69 and k141_87_159 and k141_87_160 and k141_87_161 and k141_87_163 and k141_87_165) or (k141_53_67 and k141_53_69 and k141_87_159 and k141_87_160 and k141_87_161 and k141_87_163 and k141_87_165 and k141_87_166).
- NAD+ + NADPH => NADH + NADP+ in the cytosol. NAD transhydrogenase (EC 1.6.1.1, 1.6.1.2, 1.6.1.3), encoded by k141_108_187 or k141_93_64 or k141_94_53.
- 5 H+ + 3 NADH + Nitrite => 2 H2O + 3 NAD+ + Ammonium in the cytosol. Nitrite Reductase (NADH) (EC 1.7.1.15, 1.7.1.4), encoded by k141_79_155.
- ATP + Phosphate => ADP + Diphosphate in the cytosol. Polyphosphate kinase, encoded by k141_132_30 or k141_33_95 or k141_99_111.
- ATP + Diphosphate => ADP + Inorganic triphosphate in the cytosol. Polyphosphate kinase, encoded by k141_132_30 or k141_33_95 or k141_99_111.
- 2 O2 + Ubiquinol-8 => 2 H+ + 2 Superoxide anion + Ubiquinone-8 in the cytosol. Quinol monooxygenase (Ubiquinol-8), no gene assigned.
- FADH2 + Ubiquinone-8 => FAD + Ubiquinol-8 in the cytosol. Succinate dehyrdogenase, encoded by k141_10_33.
- Ubiquinone-8 + Succinate => Fumarate + Ubiquinol-8 in the cytosol. Succinate dehydrogenase (irreversible), encoded by k141_61_88 or (k141_19_4 and k141_61_88).
- 2 H+ [periplasm] + NADH [cytosol] + NADP+ [cytosol] => 2 H+ [cytosol] + NAD+ [cytosol] + NADPH [cytosol]. NAD(P) transhydrogenase (periplasm) (EC 1.6.1.1), encoded by k141_108_187 or k141_94_53.
- H+ + NADPH + Oxidized thioredoxin => NADP+ + Reduced thioredoxin in the cytosol. Thioredoxin reductase (NADPH) (EC 1.6.4.5, 1.8.1.9), encoded by k141_132_14 or k141_27_21 or k141_57_145 or k141_62_59 or k141_94_53 or k141_99_10 or (k141_27_21 and k141_62_59) or (k141_57_145 and k141_62_59).
- 2 H+ [cytosol] + Menaquinol 8 [cytosol] + 0.5 O2 [cytosol] => H2O [cytosol] + 2 H+ [periplasm] + Menaquinone 8 [cytosol]. Cytochrome oxidase bd (menaquinol-8: 2 protons) (periplasm), encoded by k141_114_182 or (k141_114_182 and k141_4_20).
- L-Lactate + Menaquinone 8 => Menaquinol 8 + Pyruvate in the cytosol. L-Lactate dehydrogenase (menaquinone) (EC 1.1.2.3), encoded by k141_93_75.
- H+ + Menaquinone 8 + NADH => Menaquinol 8 + NAD+ in the cytosol. NADH dehydrogenase (menaquinone-8 & 0 protons), encoded by k141_108_208 or (k141_53_69 and k141_87_159 and k141_87_160 and k141_87_161 and k141_87_163 and k141_87_165) or (k141_53_67 and k141_53_69 and k141_87_159 and k141_87_160 and k141_87_161 and k141_87_163 and k141_87_165 and k141_87_166).
- 4 H+ [cytosol] + Menaquinone 8 [cytosol] + NADH [cytosol] => 3 H+ [periplasm] + Menaquinol 8 [cytosol] + NAD+ [cytosol]. NADH dehydrogenase (menaquinone-8 & 3 protons) (periplasm) (EC 1.6.5.3), encoded by (k141_53_69 and k141_87_158 and k141_87_159 and k141_87_160 and k141_87_161 and k141_87_163 and k141_87_165) or (k141_53_69 and k141_87_158 and k141_87_159 and k141_87_160 and k141_87_161 and k141_87_163 and k141_87_165 and k141_87_167).

Genes: k141_33_227, k141_33_228, k141_33_235, k141_33_232, k141_33_230, k141_79_107, k141_114_182, k141_4_20, k141_87_159, k141_93_75, k141_108_208, k141_53_69, k141_87_160, k141_87_161, k141_87_163, k141_87_165, k141_53_67, k141_87_166, k141_87_158, k141_87_167, k141_87_164, k141_108_187, k141_93_64, k141_94_53, k141_79_155, k141_49_5, k141_132_30, k141_33_95, k141_99_111, k141_10_33, k141_61_88, k141_19_4, k141_132_14, k141_27_21, k141_57_145, k141_62_59, k141_99_10